Phycisphaera-mikurensis (paromita98/RECONSTRUCTION-OF-GENOME-SCALE-METABOLIC-MODEL): L-cysteine biosynthesis III (from L-homocysteine)
Organism: Phycisphaera mikurensis
6 reactions and 1 gene.

1. L-cystathionine cysteine-lyase (deaminating; 2-oxobutanoate-forming) (rxn00742_c0), EC 4.4.1.1, 4.2.1.15
   H2O + Cystathionine => NH3 + 2-Oxobutyrate + L-Cysteine  (cytosol)
   Genes: NC_017080_1_2502710_2501427

2. L-Cysteine hydrogen-sulfide-lyase (deaminating; pyruvate-forming) (rxn00566_c0), EC 4.4.1.1, 4.2.1.15
   H2O + L-Cysteine => Pyruvate + H+ + NH3 + H2S  (cytosol)
   Genes: NC_017080_1_2502710_2501427

3. L-Cystine L-Cysteine-lyase (deaminating) (rxn01735_c0), EC 4.4.1.1, 4.2.1.15
   H2O + L-Cystine <=> Pyruvate + NH3 + Thiocysteine  (cytosol)
   Genes: NC_017080_1_2502710_2501427

4. Selenomethionine methanethiol-lyase (deaminating) (rxn03263_c0), EC 4.4.1.11
   H2O + Selenomethionine <=> NH3 + 2-Oxobutyrate + Methaneselenol  (cytosol)
   Genes: NC_017080_1_2502710_2501427

5. Selenocystathionine Lysteine-lyase (deaminating) (rxn03374_c0), EC 4.4.1.1, 4.2.1.15
   H2O + Selenocystathionine <=> NH3 + 2-Oxobutyrate + Selenocysteine  (cytosol)
   Genes: NC_017080_1_2502710_2501427

6. 2-Aminobut-2-enoate aminohydrolase (spontaneous) (rxn14167_c0), EC 4.4.1.2
   H2O + 2-Aminobut-2-enoate => NH3 + 2-Oxobutyrate  (cytosol)
   Genes: NC_017080_1_2502710_2501427